One subsystem of Lactobacillus helveticus CIRM-BIA 101 (Tjmoutinho/Lactobacillus), a genome-scale metabolic model of Lactobacillus helveticus: 3 reactions and 2 genes.
The model file names no subsystems; reactions are grouped by the subsystem or pathway that their identifiers have in BiGG, VMH, KEGG or MetaCyc, so a group may be only a fragment of its pathway.

reaction | equation | compartment | EC | gene rule | PMID
L-tyrosine carboxy-lyase (tyramine-forming) | H+ + L-Tyrosine -> CO2 + Tyramine | cytosol | 4.1.1.25, 4.1.1.28 | 1226336_._3_._peg_._1027 | -
3,4-Dihydroxy-L-phenylalanine carboxy-lyase | H+ + L-Dopa <-> CO2 + Dopamine | cytosol | 4.1.1.25, 4.1.1.28 | 1226336_._3_._peg_._1027 | -
3,4-Dihydroxyphenylethyleneglycol:NAD+ oxidoreductase | NAD + 3,4-Dihydroxyphenylethyleneglycol <-> NADH + H+ + 3,4-Dihydroxymandelaldehyde | cytosol | 1.1.1.1 | 1226336_._3_._peg_._1889 | -

Subsystem: Tyrosine metabolism